AGORA2 Prevotella bryantii C21a: Peptide metabolism
Organism: Prevotella bryantii C21a
18 reactions and 4 genes.
Reactions are grouped by the subsystem they have in other AGORA2 strains.

1. Hydrolysis of L-alanyl-L-aspartate (ALAASP1c), EC 3.4.11.23
   L-alanyl-L-aspartate + H2O <=> L-alanine + L-aspartate  (cytoplasm)
   Genes: g.208709.CDS.1465 or g.208709.CDS.1460 or g.208709.CDS.934 or g.208709.CDS.601

2. Hydrolysis of L-alanyl-L-glutamine (ALAGLN1c), EC 3.4.11.23
   L-alanyl-L-glutamine + H2O <=> L-alanine + L-glutamine  (cytoplasm)
   Genes: g.208709.CDS.1460 or g.208709.CDS.1465 or g.208709.CDS.601 or g.208709.CDS.934

3. Hydrolysis of L-alanyl-L-glutamate (ALAGLU1c), EC 3.4.11.23
   L-alanyl-L-glutamate + H2O <=> L-alanine + L-glutamate  (cytoplasm)
   Genes: g.208709.CDS.1460 or g.208709.CDS.1465 or g.208709.CDS.601 or g.208709.CDS.934

4. Hydrolysis of L-alanylglycine (ALAGLY1c), EC 3.4.11.23
   L-alanylglycine + H2O <=> L-alanine + Glycine  (cytoplasm)
   Genes: g.208709.CDS.1460 or g.208709.CDS.1465 or g.208709.CDS.601 or g.208709.CDS.934

5. Hydrolysis of L-alanyl-L-histidine (ALAHIS1c), EC 3.4.11.23
   L-alanyl-L-histidine + H2O <=> L-alanine + L-histidine  (cytoplasm)
   Genes: g.208709.CDS.1465 or g.208709.CDS.1460 or g.208709.CDS.934 or g.208709.CDS.601

6. Hydrolysis of L-alanyl-L-leucine (ALALEU1c), EC 3.4.11.23
   L-alanyl-L-leucine + H2O <=> L-alanine + L-leucine  (cytoplasm)
   Genes: g.208709.CDS.1465 or g.208709.CDS.1460 or g.208709.CDS.601 or g.208709.CDS.934

7. Hydrolysis of L-alanyl-L-threonine (ALATHR1c), EC 3.4.11.23
   L-alanyl-L-threonine + H2O <=> L-alanine + L-threonine  (cytoplasm)
   Genes: g.208709.CDS.1460 or g.208709.CDS.1465 or g.208709.CDS.601 or g.208709.CDS.934

8. Hydrolysis of L-methionyl-L-alanine (METALA1c), EC 3.4.11.23
   H2O + L-methionyl-L-alanine <=> L-alanine + L-methionine  (cytoplasm)
   Genes: g.208709.CDS.1460 or g.208709.CDS.1465 or g.208709.CDS.934 or g.208709.CDS.601

9. Hydrolysis of Glycyl-L-methionine (GLYMET1c), EC 3.4.11.23
   Glycyl-L-methionine + H2O <=> Glycine + L-methionine  (cytoplasm)
   Genes: g.208709.CDS.1460 or g.208709.CDS.1465 or g.208709.CDS.601 or g.208709.CDS.934

10. Hydrolysis of Glycyl-L-asparagine (GLYASN1c), EC 3.4.11.23
   Glycyl-L-asparagine + H2O <=> L-asparagine + Glycine  (cytoplasm)
   Genes: g.208709.CDS.1460 or g.208709.CDS.1465 or g.208709.CDS.601 or g.208709.CDS.934

11. Hydrolysis of Glycyl-L-aspartate (GLYASP1c), EC 3.4.11.23
   Glycyl-L-aspartate + H2O <=> L-aspartate + Glycine  (cytoplasm)
   Genes: g.208709.CDS.1465 or g.208709.CDS.1460 or g.208709.CDS.601 or g.208709.CDS.934

12. Hydrolysis of Glycyl-L-glutamine (GLYGLN1c), EC 3.4.11.23
   Glycyl-L-glutamine + H2O <=> L-glutamine + Glycine  (cytoplasm)
   Genes: g.208709.CDS.1465 or g.208709.CDS.1460 or g.208709.CDS.934 or g.208709.CDS.601

13. Hydrolysis of Glycyl-L-glutamate (GLYGLU1c), EC 3.4.11.23
   Glycyl-L-glutamate + H2O <=> L-glutamate + Glycine  (cytoplasm)
   Genes: g.208709.CDS.1460 or g.208709.CDS.1465 or g.208709.CDS.934 or g.208709.CDS.601

14. Hydrolysis of Glycylleucine (GLYLEUHYDROc), EC 3.4.11.2
   Glycylleucine + H2O <=> Glycine + L-leucine  (cytoplasm)
   Genes: g.208709.CDS.1465 or g.208709.CDS.1460 or g.208709.CDS.934 or g.208709.CDS.601

15. Hydrolysis of Glycylphenylalanine (GLYPHEHYc), EC 3.4.11.2
   Glycylphenylalanine + H2O <=> Glycine + L-phenylalanine  (cytoplasm)
   Genes: g.208709.CDS.1465 or g.208709.CDS.1460 or g.208709.CDS.601 or g.208709.CDS.934

16. Hydrolysis of Prolylglycine (GLYPROPRO1c), EC 3.4.13.18
   Glycylproline + H2O <=> Glycine + L-proline  (cytoplasm)
   Genes: g.208709.CDS.1460 or g.208709.CDS.1465 or g.208709.CDS.934 or g.208709.CDS.601

17. Hydrolysis of Glycyl-L-tyrosine (GLYTYR1c), EC 3.4.11.23
   Glycyl-L-tyrosine + H2O <=> Glycine + L-tyrosine  (cytoplasm)
   Genes: g.208709.CDS.1465 or g.208709.CDS.1460 or g.208709.CDS.601 or g.208709.CDS.934

18. Gly-Cys aminopeptidase (AMPTASEGC)
   Gly-Cys + H2O => L-cysteine + Glycine  (cytoplasm)
   Genes: g.208709.CDS.1460 or g.208709.CDS.1465 or g.208709.CDS.934 or g.208709.CDS.601

Genes: g.208709.CDS.1465, g.208709.CDS.1460, g.208709.CDS.934, g.208709.CDS.601